Metabolic pathways - Triticum urartu (red wild einkorn wheat) (part 7 of 14)
KEGG pathway tua01100
Organism: Triticum urartu (red wild einkorn wheat) (Eukaryotes > Plants > Monocots > Grass family)
Derived from the reference map by orthology, which does not show that the pathway is active here.

Malonate semialdehyde pathway, propanoyl-CoA => acetyl-CoA (module M00013, partly present)
(4) 3-Hydroxypropanoate <=> 3-Oxopropanoate. 3-Hydroxypropanoate + NAD+ <=> 3-Oxopropanoate + NADH + H+ (R01608, EC 1.1.1.59). Catalysed by 3-hydroxyisobutyrate/3-hydroxypropionate dehydrogenase: 125522132.
(5) 3-Oxopropanoate <=> Acetyl-CoA. 3-Oxopropanoate + CoA + NAD+ <=> Acetyl-CoA + CO2 + NADH + H+ (R00705, EC 1.2.1.18, 1.2.1.27). Catalysed by malonate-semialdehyde dehydrogenase (acetylating) / methylmalonate-semialdehyde dehydrogenase: ALDH6B2 (125539803). Alternatively: 3-Oxopropanoate + CoA + NADP+ <=> Acetyl-CoA + CO2 + NADPH + H+ (R00706, EC 1.2.1.18). Catalysed by malonate-semialdehyde dehydrogenase (acetylating) / methylmalonate-semialdehyde dehydrogenase: ALDH6B2.

C4-dicarboxylic acid cycle, NAD - malic enzyme type (module M00171, partly present)
(1) Phosphoenolpyruvate <=> Oxaloacetate. Reaction R00345 (125512544, 125517428, 125520902, 125542213, 125544794, PPC4), as in step 1 of module M00172.
(2) Oxaloacetate <=> L-Aspartate. L-Aspartate + 2-Oxoglutarate <=> Oxaloacetate + L-Glutamate (R00355, EC 2.6.1.1). Catalysed by aspartate aminotransferase, chloroplastic: ASP5; aspartate aminotransferase, mitochondrial: 125522030.
(3) L-Aspartate <=> Oxaloacetate. Reaction R00355 (ASP5, 125522030), as in step 2 of module M00171.
(4) Oxaloacetate <=> (S)-Malate. Reaction R00342 (125531389, 125506937, 125520151, 125525771, 125530156, 125530273, 125544281, 125544286), as in step 10 of module M00009.
(5) (S)-Malate <=> Pyruvate. (S)-Malate + NAD+ <=> Pyruvate + CO2 + NADH + H+ (R00214, EC 1.1.1.39). Catalysed by malate dehydrogenase (decarboxylating): 125509222, NAD-ME2 (125509229), NAD-ME1 (125537282).
(6) Pyruvate <=> L-Alanine. L-Alanine + 2-Oxoglutarate <=> Pyruvate + L-Glutamate (R00258, EC 2.6.1.2). Catalysed by alanine transaminase: 125509379, 125528046, 125536289, 125536291, 125548043; glutamate--glyoxylate aminotransferase: 125537550.
(7) L-Alanine <=> Pyruvate. Reaction R00258 (125509379, 125528046, 125536289, 125536291, 125548043, 125537550), as in step 6 of module M00171.
(8) Pyruvate <=> Phosphoenolpyruvate. Reaction R00206 (125517347, 125517362), as in step 4 of module M00172.

Benzoxazinoid biosynthesis, indoleglycerol phosphate => DIMBOA-glucoside (module M00952, partly present)
(1) Indoleglycerol phosphate <=> Indole. Indoleglycerol phosphate <=> Indole + D-Glyceraldehyde 3-phosphate (R02340, EC 4.1.2.8, 4.2.1.20). Catalysed by tryptophan synthase alpha chain: 125530960, 125531679; tryptophan synthase beta chain: 125519157; tryptophan synthase beta chain: TSBTYPE2; indole-3-glycerol-phosphate lyase: 125506147, 125506148, 125506150, 125506153, 125506154, 125506155, 125542439, 125553965.
(2) Indole <=> Indolin-2-one. Indole + [Reduced NADPH---hemoprotein reductase] + Oxygen <=> Indolin-2-one + [Oxidized NADPH---hemoprotein reductase] + H2O (R07403, EC 1.14.14.153). Catalysed by indole-2-monooxygenase: 125553966.
(3) Indolin-2-one <=> 3-Hydroxyindolin-2-one. Indolin-2-one + [Reduced NADPH---hemoprotein reductase] + Oxygen <=> 3-Hydroxyindolin-2-one + [Oxidized NADPH---hemoprotein reductase] + H2O (R07421, EC 1.14.14.157). Catalysed by indolin-2-one monooxygenase: 125506870, 125539751.
(4) 3-Hydroxyindolin-2-one <=> HBOA. 3-Hydroxyindolin-2-one + [Reduced NADPH---hemoprotein reductase] + Oxygen <=> HBOA + [Oxidized NADPH---hemoprotein reductase] + H2O (R07422, EC 1.14.14.109). Catalysed by 3-hydroxyindolin-2-one monooxygenase: 125555414.
(5) HBOA <=> DIBOA. HBOA + [Reduced NADPH---hemoprotein reductase] + Oxygen <=> DIBOA + [Oxidized NADPH---hemoprotein reductase] + H2O (R07423, EC 1.14.14.110). Catalysed by 2-hydroxy-1,4-benzoxazin-3-one monooxygenase: 125506869.
(6) DIBOA <=> DIBOA-glucoside. UDP-glucose + DIBOA <=> UDP + DIBOA-glucoside (R07426, EC 2.4.1.202). Catalysed by UDP-glucosyltransferase BX8/BX9: 125511240, 125512374, 125516317, 125523142, 125523860, 125528849, 125546197.
(7) DIBOA-glucoside <=> TRIBOA-glucoside. Reaction R08972. No gene is listed for this step.
(8) TRIBOA-glucoside <=> DIMBOA-glucoside. Reaction R08973. No gene is listed for this step.

Gibberellin A12 biosynthesis, plants, GAPP => GA12 (module M00927, partly present)
(1) Geranylgeranyl diphosphate <=> ent-Copalyl diphosphate (R02068, EC 5.5.1.13). Catalysed by ent-copalyl diphosphate synthase: 125520986, 125524309, 125547194, 125551712.
(2) ent-Copalyl diphosphate <=> ent-Kaurene. ent-Copalyl diphosphate <=> ent-Kaurene + Diphosphate (R05092, EC 4.2.3.19). Catalysed by ent-kaurene synthase: 125534266, 125537707, 125537728, 125539505, 125539514.
(3) ent-Kaurene <=> Kaur-16-en-18-ol. ent-Kaurene + [Reduced NADPH---hemoprotein reductase] + Oxygen <=> Kaur-16-en-18-ol + [Oxidized NADPH---hemoprotein reductase] + H2O (R06291, EC 1.14.14.86). Catalysed by ent-kaurene oxidase: 125522578, 125522598, 125523597, 125526895, 125533934.
(4) Kaur-16-en-18-ol <=> Kaur-16-en-18-al. Kaur-16-en-18-ol + [Reduced NADPH---hemoprotein reductase] + Oxygen <=> Kaur-16-en-18-al + [Oxidized NADPH---hemoprotein reductase] + 2 H2O (R06292, EC 1.14.14.86). Catalysed by ent-kaurene oxidase: 125522578, 125522598, 125523597, 125526895, 125533934.
(5) Kaur-16-en-18-al <=> Kaur-16-en-18-oic acid. Kaur-16-en-18-al + [Reduced NADPH---hemoprotein reductase] + Oxygen <=> Kaur-16-en-18-oic acid + [Oxidized NADPH---hemoprotein reductase] + H2O (R06293, EC 1.14.14.86). Catalysed by ent-kaurene oxidase: 125522578, 125522598, 125523597, 125526895, 125533934.
(6) Kaur-16-en-18-oic acid <=> ent-7alpha-Hydroxykaur-16-en-19-oic acid. Reaction R06294. No gene is listed for this step.
(7) ent-7alpha-Hydroxykaur-16-en-19-oic acid <=> Gibberellin A12 aldehyde. Reaction R06295. No gene is listed for this step.
(8) Gibberellin A12 aldehyde <=> Gibberellin A12. Reaction R06297. No gene is listed for this step.

Ornithine-ammonia cycle (module M00978, partly present)
(1) Ammonia <=> L-Glutamine. ATP + L-Glutamate + Ammonia <=> ADP + Orthophosphate + L-Glutamine (R00253, EC 6.3.1.2). Catalysed by glutamine synthetase: 125514541, 125531228, 125540064, 125552456.
(2) L-Glutamine <=> Carbamoyl phosphate. 2 ATP + L-Glutamine + HCO3- + H2O <=> 2 ADP + Orthophosphate + L-Glutamate + Carbamoyl phosphate (R00575, EC 6.3.5.5). Catalysed by carbamoyl-phosphate synthase large subunit: CARB (125543984); carbamoyl-phosphate synthase small subunit: CARA (125508774), 125508780.
(3) Carbamoyl phosphate <=> L-Citrulline. Reaction R01398 (OTC), as in step 1 of module M00844.
(4) L-Citrulline <=> N-(L-Arginino)succinate. Reaction R01954 (125516758, LOC125516814), as in step 2 of module M00844.
(5) N-(L-Arginino)succinate <=> L-Arginine. Reaction R01086 (125551923, 125556387), as in step 3 of module M00844.
(6) L-Arginine <=> CO2 + Ammonia. Reaction R13308. No gene is listed for this step.

Ascorbate biosynthesis, animals, glucose-1P => ascorbate (module M00129, partly present)
(1) D-Glucose 1-phosphate <=> UDP-glucose. Reaction R00289 (125510368, USP, 125521303, UGP3), as in step 1 of module M00854.
(2) UDP-glucose <=> UDP-glucuronate. Reaction R00286 (125510648, 125526750, 125551052, 125553531), as in step 1 of module M00997.
(3) UDP-glucuronate <=> beta-D-Glucuronoside. Reaction R01383. No gene is listed for this step.
(4) beta-D-Glucuronoside <=> D-Glucuronate. Reaction R01478. No gene is listed for this step.
(5) D-Glucuronate <=> L-Gulonate. L-Gulonate + NADP+ <=> D-Glucuronate + NADPH + H+ (R01481, EC 1.1.1.2). Catalysed by alcohol dehydrogenase (NADP+): 125520447, 125520464, 125520474, 125520482, 125520491, 125520499, 125520507, 125520742, 125520743, 125521432, 125526964, 125528874, 125529254, 125542853, 125545277, 125545279, 125545979.
(6) L-Gulonate <=> L-Gulono-1,4-lactone. Reaction R02933. No gene is listed for this step.
(7) L-Gulono-1,4-lactone => Ascorbate. L-Gulono-1,4-lactone + Oxygen <=> L-xylo-Hexulonolactone + Hydrogen peroxide (R03184, EC 1.1.3.8). Catalysed by L-gulonolactone oxidase: 125506456, 125511676, 125516204, GULLO3 (125516306), 125521250, 125521998, 125523318, 125535264, 125535347, 125541072, 125554781, 125555883. Then: Ascorbate <=> L-xylo-Hexulonolactone (R00647). Non-enzymatic. Alternatively: L-Gulono-1,4-lactone + Oxygen <=> Ascorbate + Hydrogen peroxide (R10053, EC 1.1.3.8). Catalysed by L-gulonolactone oxidase: 125506456, 125511676, 125516204, GULLO3, 125521250, 125521998, 125523318, 125535264, 125535347, 125541072, 125554781, 125555883.

Pantothenate biosynthesis, valine/L-aspartate => pantothenate (module M00119, partly present)
(1) L-Valine <=> 3-Methyl-2-oxobutanoic acid. Reaction R01214 (125511504, 125512854, 125528673, 125539362, 125552433), as in step 5 of module M00019.
(2) 3-Methyl-2-oxobutanoic acid <=> 2-Dehydropantoate. 5,10-Methylenetetrahydrofolate + 3-Methyl-2-oxobutanoic acid + H2O <=> Tetrahydrofolate + 2-Dehydropantoate (R01226, EC 2.1.2.11). Catalysed by 3-methyl-2-oxobutanoate hydroxymethyltransferase: 125543326.
(3) 2-Dehydropantoate <=> (R)-Pantoate. Reaction R02472. No gene is listed for this step.
(4) New starting compound: L-Aspartate <=> beta-Alanine. L-Aspartate <=> beta-Alanine + CO2 (R00489, EC 4.1.1.15). Catalysed by glutamate decarboxylase: 125527202, 125527987, 125536965, 125538427, 125541752, 125542343, 125550441, 125550443, 125552387, 125554311.
(5) (R)-Pantoate + beta-Alanine <=> Pantothenate. ATP + (R)-Pantoate + beta-Alanine <=> AMP + Diphosphate + Pantothenate (R02473, EC 6.3.2.1). Catalysed by pantoate--beta-alanine ligase: PANC (125553200).

beta-Oxidation, peroxisome, VLCFA (module M00861, partly present)
(1) (6Z,9Z,12Z,15Z,18Z,21Z)-Tetracosahexaenoyl-CoA => (2E,6Z,9Z,12Z,15Z,18Z,21Z)-Tetracosaheptaenoyl-CoA. (6Z,9Z,12Z,15Z,18Z,21Z)-Tetracosahexaenoyl-CoA + Oxygen <=> (2E,6Z,9Z,12Z,15Z,18Z,21Z)-Tetracosaheptaenoyl-CoA + Hydrogen peroxide (R07934, EC 1.3.3.6). Catalysed by acyl-CoA oxidase: 125519927, 125521056, 125521772, 125525032, ACX4.
(2) (2E,6Z,9Z,12Z,15Z,18Z,21Z)-Tetracosaheptaenoyl-CoA => (3R,6Z,9Z,12Z,15Z,18Z,21Z)-3-Hydroxytetracosahexaenoyl-CoA. Reaction R07935. No gene is listed for this step.
(3) (3R,6Z,9Z,12Z,15Z,18Z,21Z)-3-Hydroxytetracosahexaenoyl-CoA => (6Z,9Z,12Z,15Z,18Z,21Z)-3-Oxotetracosahexaenoyl-CoA. Reaction R07936. No gene is listed for this step.
(4) (6Z,9Z,12Z,15Z,18Z,21Z)-3-Oxotetracosahexaenoyl-CoA => (4Z,7Z,10Z,13Z,16Z,19Z)-Docosahexaenoyl-CoA. (4Z,7Z,10Z,13Z,16Z,19Z)-Docosahexaenoyl-CoA + Acetyl-CoA <=> CoA + (6Z,9Z,12Z,15Z,18Z,21Z)-3-Oxotetracosahexaenoyl-CoA (R07937, EC 2.3.1.16). Catalysed by acetyl-CoA acyltransferase 1: 125508303, 125530907.
(5) New starting compound: (6Z,9Z,12Z,15Z,18Z)-Tetracosapentaenoyl-CoA => (2E,6Z,9Z,12Z,15Z,18Z)-Tetracosahexaenoyl-CoA. (6Z,9Z,12Z,15Z,18Z)-Tetracosapentaenoyl-CoA + Oxygen <=> (2E,6Z,9Z,12Z,15Z,18Z)-Tetracosahexaenoyl-CoA + Hydrogen peroxide (R07950, EC 1.3.3.6). Catalysed by acyl-CoA oxidase: 125519927, 125521056, 125521772, 125525032, ACX4.
(6) (2E,6Z,9Z,12Z,15Z,18Z)-Tetracosahexaenoyl-CoA => (3R,6Z,9Z,12Z,15Z,18Z)-3-Hydroxytetracosapentaenoyl-CoA. Reaction R07951. No gene is listed for this step.
(7) (3R,6Z,9Z,12Z,15Z,18Z)-3-Hydroxytetracosapentaenoyl-CoA => (6Z,9Z,12Z,15Z,18Z)-3-Oxotetracosapentaenoyl-CoA. Reaction R07952. No gene is listed for this step.
(8) (6Z,9Z,12Z,15Z,18Z)-3-Oxotetracosapentaenoyl-CoA => (4Z,7Z,10Z,13Z,16Z)-Docosapentaenoyl-CoA. (4Z,7Z,10Z,13Z,16Z)-Docosapentaenoyl-CoA + Acetyl-CoA <=> CoA + (6Z,9Z,12Z,15Z,18Z)-3-Oxotetracosapentaenoyl-CoA (R07953, EC 2.3.1.16). Catalysed by acetyl-CoA acyltransferase 1: 125508303, 125530907.

Pantothenate biosynthesis, 2-oxoisovalerate/spermine => pantothenate (module M00913, partly present)
(1) 3-Methyl-2-oxobutanoic acid <=> 2-Dehydropantoate. Reaction R01226 (125543326), as in step 2 of module M00119.
(2) 2-Dehydropantoate <=> (R)-Pantoate. Reaction R02472. No gene is listed for this step.
(3) New starting compound: Spermine <=> 3-Aminopropanal. Spermine + Oxygen + H2O <=> Spermidine + 3-Aminopropanal + Hydrogen peroxide (R09076, EC 1.5.3.16, 1.5.3.17). Catalysed by spermine oxidase: PAO5 (125544408); polyamine oxidase: 125522541, 125525230, 125525237, 125530466, 125554102; polyamine oxidase: 125527638, 125539728, 125539768.
(4) 3-Aminopropanal <=> beta-Alanine. 3-Aminopropanal + NAD+ + H2O <=> beta-Alanine + NADH + H+ (R00904, EC 1.2.1.3). Catalysed by aldehyde dehydrogenase (NAD+): 125508521, 125513904, 125513907, 125514471, 125525423, ALDH22A1 (125535556), 125539218, 125550836, 125550837; aldehyde dehydrogenase family 7 member A1: ALDH7B4.
(5) (R)-Pantoate + beta-Alanine <=> Pantothenate. Reaction R02473 (PANC), as in step 5 of module M00119.

Phenylalanine biosynthesis, chorismate => phenylpyruvate => phenylalanine (module M00024, partly present)
(1) Chorismate <=> Prephenate. Reaction R01715 (125517214, 125524382, 125524412, 125544865), as in step 1 of module M00910.
(2) Prephenate <=> Phenylpyruvate. Prephenate <=> Phenylpyruvate + H2O + CO2 (R01373, EC 4.2.1.51, 4.2.1.91). Catalysed by arogenate/prephenate dehydratase: 125510267, 125510478, 125535466, 125535946, 125537994, 125541506, 125552019, 125552026, 125552027.
(3) Phenylpyruvate <=> L-Phenylalanine. L-Phenylalanine + 2-Oxoglutarate <=> Phenylpyruvate + L-Glutamate (R00694, EC 2.6.1.1, 2.6.1.5, 2.6.1.9). Catalysed by aspartate aminotransferase, chloroplastic: ASP5; tyrosine aminotransferase: 125514922, 125517634, 125523452, 125546608, 125546788, 125548742, 125551544, 125554731; histidinol-phosphate aminotransferase: 125514310; aspartate aminotransferase, mitochondrial: 125522030; bifunctional aspartate aminotransferase and glutamate/aspartate-prephenate aminotransferase: AAT.

Methionine degradation (module M00035, partly present)
(1) L-Methionine <=> S-Adenosyl-L-methionine. Reaction R00177 (125514020, 125514022, 125517549, SAM-2, 125554651), as in step 1 of module M00034.
(2) S-Adenosyl-L-methionine <=> S-Adenosyl-L-homocysteine. S-Adenosyl-L-methionine + DNA cytosine <=> S-Adenosyl-L-homocysteine + 5-Methylcytosine in DNA (R04858, EC 2.1.1.37). Catalysed by DNA (cytosine-5)-methyltransferase 1: 125507443, 125507450, 125519521, 125523558, 125530379, 125530902, 125536166, 125552096, 125554043; DNA (cytosine-5)-methyltransferase 3: 125509577, 125549588.
(3) S-Adenosyl-L-homocysteine <=> L-Homocysteine. S-Adenosyl-L-homocysteine + H2O <=> Adenosine + L-Homocysteine (R00192, EC 3.13.2.1). Catalysed by adenosylhomocysteinase: 125539895, 125540043.
(4) L-Serine + L-Homocysteine <=> L-Cystathionine. Reaction R01290. No gene is listed for this step.

Inositol phosphate metabolism, PI=> PIP2 => Ins(1,4,5)P3 => Ins(1,3,4,5)P4 (module M00130, partly present)
(1) 1-Phosphatidyl-D-myo-inositol <=> 1-Phosphatidyl-1D-myo-inositol 4-phosphate. ATP + 1-Phosphatidyl-D-myo-inositol <=> ADP + 1-Phosphatidyl-1D-myo-inositol 4-phosphate (R03361, EC 2.7.1.67). Catalysed by phosphatidylinositol 4-kinase A: 125550385; phosphatidylinositol 4-kinase B: LOC125550913 (125550913).
(2) 1-Phosphatidyl-1D-myo-inositol 4-phosphate <=> 1-Phosphatidyl-D-myo-inositol 4,5-bisphosphate. ATP + 1-Phosphatidyl-1D-myo-inositol 4-phosphate <=> ADP + 1-Phosphatidyl-D-myo-inositol 4,5-bisphosphate (R03469, EC 2.7.1.68). Catalysed by 1-phosphatidylinositol-4-phosphate 5-kinase: 125523053, 125535884, 125539812, 125550362, 125551695, 125553670, 125553983, 125555397, 125555879.
(3) 1-Phosphatidyl-D-myo-inositol 4,5-bisphosphate <=> D-myo-Inositol 1,4,5-trisphosphate. 1-Phosphatidyl-D-myo-inositol 4,5-bisphosphate + H2O <=> D-myo-Inositol 1,4,5-trisphosphate + 1,2-Diacyl-sn-glycerol (R03435, EC 3.1.4.11). Catalysed by phosphatidylinositol phospholipase C, delta: 125535476, 125546549, 125552060.
(4) D-myo-Inositol 1,4,5-trisphosphate <=> 1D-myo-Inositol 1,3,4,5-tetrakisphosphate. Reaction R03433. No gene is listed for this step.

CMP-KDO biosynthesis, ribulose-5P => CMP-KDO (module M00063, partly present)
(1) D-Ribulose 5-phosphate <=> D-Arabinose 5-phosphate. D-Arabinose 5-phosphate <=> D-Ribulose 5-phosphate (R01530, EC 5.3.1.13). Catalysed by arabinose-5-phosphate isomerase: SETH3 (125515858).
(2) D-Arabinose 5-phosphate <=> 3-Deoxy-D-manno-octulosonate 8-phosphate. 3-Deoxy-D-manno-octulosonate 8-phosphate + Orthophosphate <=> Phosphoenolpyruvate + D-Arabinose 5-phosphate + H2O (R03254, EC 2.5.1.55). Catalysed by 2-dehydro-3-deoxyphosphooctonate aldolase (KDO 8-P synthase): 125535584.
(3) 3-Deoxy-D-manno-octulosonate 8-phosphate <=> 3-Deoxy-D-manno-octulosonate. Reaction R03350. No gene is listed for this step.
(4) 3-Deoxy-D-manno-octulosonate <=> CMP-3-deoxy-D-manno-octulosonate. CTP + 3-Deoxy-D-manno-octulosonate <=> Diphosphate + CMP-3-deoxy-D-manno-octulosonate (R03351, EC 2.7.7.38). Catalysed by 3-deoxy-manno-octulosonate cytidylyltransferase (CMP-KDO synthetase): CKS (125528841).

C1-unit interconversion, prokaryotes (module M00140, partly present)
(1) Tetrahydrofolate <=> 5,10-Methylenetetrahydrofolate. Reaction R00945 (125513798, SHM4, 125550567), as in step 6 of module M00532.
(2) 5,10-Methylenetetrahydrofolate <=> 5,10-Methenyltetrahydrofolate. 5,10-Methylenetetrahydrofolate + NADP+ <=> 5,10-Methenyltetrahydrofolate + NADPH (R01220, EC 1.5.1.5). Catalysed by methylenetetrahydrofolate dehydrogenase (NADP+) / methenyltetrahydrofolate cyclohydrolase: 125509096, EMB3127 (125514341), 125549690.
(3) 5,10-Methenyltetrahydrofolate <=> 10-Formyltetrahydrofolate. 5,10-Methenyltetrahydrofolate + H2O <=> 10-Formyltetrahydrofolate + H+ (R01655, EC 3.5.4.9). Catalysed by methylenetetrahydrofolate dehydrogenase (NADP+) / methenyltetrahydrofolate cyclohydrolase: 125509096, EMB3127, 125549690.
(4) 10-Formyltetrahydrofolate <=> Tetrahydrofolate. Reaction R00943. No gene is listed for this step.

Isoleucine biosynthesis, pyruvate => 2-oxobutanoate (module M00535, partly present)
(1) Pyruvate <=> (R)-2-Methylmalate. Reaction R07399. No gene is listed for this step.
(2) (R)-2-Methylmalate <=> 2-Methylmaleate. (R)-2-Methylmalate <=> 2-Methylmaleate + H2O (R03896, EC 4.2.1.35). Catalysed by 3-isopropylmalate/(R)-2-methylmalate dehydratase large subunit: IIL1; 3-isopropylmalate/(R)-2-methylmalate dehydratase small subunit: 125513963.
(3) 2-Methylmaleate <=> D-erythro-3-Methylmalate. 2-Methylmaleate + H2O <=> D-erythro-3-Methylmalate (R03898, EC 4.2.1.35). Catalysed by 3-isopropylmalate/(R)-2-methylmalate dehydratase large subunit: IIL1; 3-isopropylmalate/(R)-2-methylmalate dehydratase small subunit: 125513963.
(4) D-erythro-3-Methylmalate <=> 2-Oxobutanoate. 2-Oxobutanoate + CO2 + NADH + H+ <=> D-erythro-3-Methylmalate + NAD+ (R00994, EC 1.1.1.85). Catalysed by 3-isopropylmalate dehydrogenase: 125529502, 125540364.

Galactose degradation, Leloir pathway, galactose => alpha-D-glucose-1P (module M00632, partly present)
(1) D-Galactose <=> alpha-D-Galactose (R10619, EC 5.1.3.3). Catalysed by aldose 1-epimerase: 125519540, 125523746, 125533608, 125533609, 125533610, 125536377, 125538665, 125538666, 125538668, 125538669, 125538670, 125538672, 125548940.
(2) alpha-D-Galactose <=> alpha-D-Galactose 1-phosphate. Reaction R01092. No gene is listed for this step.
(3) alpha-D-Galactose 1-phosphate + UDP-glucose <=> UDP-alpha-D-galactose + D-Glucose 1-phosphate. UDP-glucose + alpha-D-Galactose 1-phosphate <=> D-Glucose 1-phosphate + UDP-alpha-D-galactose (R00955, EC 2.7.7.12). Catalysed by UDPglucose--hexose-1-phosphate uridylyltransferase: 125514547.
(4) UDP-alpha-D-galactose <=> UDP-glucose. UDP-glucose <=> UDP-alpha-D-galactose (R00291, EC 5.1.3.2). Catalysed by UDP-glucose 4-epimerase: 125509089, 125532319.

Keratan sulfate degradation (module M00079, partly present)
(1) Keratan sulfate <=> (Gal)2 (GlcNAc)2 (S)3. Reaction R07805. No gene is listed for this step.
(2) (Gal)2 (GlcNAc)2 (S)3 <=> (Gal)2 (GlcNAc)2 (S)2. Reaction R07806. No gene is listed for this step.
(3) (Gal)2 (GlcNAc)2 (S)2 <=> (Gal)1 (GlcNAc)2 (S)2. G01977 + H2O <=> G13073 + D-Galactose (R07807, EC 3.2.1.23). Catalysed by beta-galactosidase: BGAL17 (125530739), 125537755.
(4) (Gal)1 (GlcNAc)2 (S)2 <=> (Gal)1 (GlcNAc)2 (S)1. Reaction R07808. No gene is listed for this step.
(5) (Gal)1 (GlcNAc)2 (S)1 <=> (Gal)1 (GlcNAc)1 (S)1. G13074 + H2O <=> G01391 + N-Acetyl-D-glucosamine (R07809, EC 3.2.1.52). Catalysed by hexosaminidase: 125518547, 125530177, 125541337, HEXO1 (125544551), 125544570, 125552487.
Alternative to steps 4-5: (Gal)1 (GlcNAc)2 (S)2 <=> (Gal)1 (GlcNAc)1 (S)1. G13073 + H2O <=> G01391 + N-Acetyl-D-glucosamine 6-sulfate (R07810, EC 3.2.1.52). Catalysed by hexosaminidase: 125518547, 125530177, 125541337, HEXO1, 125544570, 125552487.

Betaine degradation, bacteria, betaine => pyruvate (module M00975, partly present)
(1) Betaine <=> N,N-Dimethylglycine. Reaction R13016. No gene is listed for this step.
(2) N,N-Dimethylglycine <=> Sarcosine. Reaction R01564 or R01565 or R13028. No gene is listed for this step.
(3) Sarcosine <=> Glycine. Sarcosine + H2O + Oxygen <=> Glycine + Formaldehyde + Hydrogen peroxide (R00610, EC 1.5.3.1). Catalysed by sarcosine oxidase / L-pipecolate oxidase: LOC125509857 (125509857), LOC125509858 (125509858), 125522234.
(4) Glycine <=> L-Serine. Reaction R00945 (125513798, SHM4, 125550567), as in step 6 of module M00532.
(5) L-Serine <=> Pyruvate. L-Serine <=> Pyruvate + Ammonia (R00220, EC 4.3.1.19). Catalysed by threonine dehydratase: LOC125507217 (125507217), OMR1 (125530826).

Lutein biosynthesis, plants, lycopene => lutein (module M01040, partly present)
(1) Lycopene <=> delta-Carotene (R06963, EC 5.5.1.18). Catalysed by lycopene epsilon-cyclase: LUT2 (125543989).
(2) delta-Carotene <=> alpha-Carotene (R06962, EC 5.5.1.19). Catalysed by lycopene beta-cyclase: LYC.
(3) alpha-Carotene <=> Zeinoxanthin. alpha-Carotene + 2 Reduced ferredoxin + H+ + Oxygen <=> Zeinoxanthin + 2 Oxidized ferredoxin + H2O (R07530, EC 1.14.15.24). Catalysed by beta-carotene 3-hydroxylase: 125529683.
(4) Zeinoxanthin <=> Lutein. Reaction R07531. No gene is listed for this step.

GABA (gamma-Aminobutyrate) shunt (module M00027, partly present)
(1) L-Glutamate <=> 4-Aminobutanoate. L-Glutamate <=> 4-Aminobutanoate + CO2 (R00261, EC 4.1.1.15). Catalysed by glutamate decarboxylase: 125527202, 125527987, 125536965, 125538427, 125541752, 125542343, 125550441, 125550443, 125552387, 125554311.
(2) 4-Aminobutanoate <=> Succinate semialdehyde. 4-Aminobutanoate + Pyruvate <=> Succinate semialdehyde + L-Alanine (R10178, EC 2.6.1.96). Catalysed by 4-aminobutyrate---pyruvate transaminase: 125522203, 125539467.
(3) Succinate semialdehyde <=> Succinate. Reaction R00713 or R00714. No gene is listed for this step.

Phosphatidylcholine (PC) biosynthesis, choline => PC (module M00090, partly present)
(1) Choline <=> Choline phosphate. ATP + Choline <=> ADP + Choline phosphate (R01021, EC 2.7.1.32). Catalysed by choline/ethanolamine kinase: 125542987, 125544334, 125544617.
(2) Choline phosphate <=> CDP-choline. CTP + Choline phosphate <=> Diphosphate + CDP-choline (R01890, EC 2.7.7.15). Catalysed by choline-phosphate cytidylyltransferase: 125511916, 125517297.
(3) CDP-choline <=> Phosphatidylcholine. Reaction R01321. No gene is listed for this step.

Phosphatidylethanolamine (PE) biosynthesis, PA => PS => PE (module M00093, partly present)
(1) Phosphatidate <=> CDP-diacylglycerol. CTP + Phosphatidate <=> Diphosphate + CDP-diacylglycerol (R01799, EC 2.7.7.41). Catalysed by phosphatidate cytidylyltransferase: CDS4 (125512412), 125515195, 125542636, 125544793, 125544798.
(2) CDP-diacylglycerol <=> Phosphatidylserine. Reaction R01800. No gene is listed for this step.
(3) Phosphatidylserine <=> Phosphatidylethanolamine. Phosphatidylserine <=> Phosphatidylethanolamine + CO2 (R02055, EC 4.1.1.65). Catalysed by phosphatidylserine decarboxylase: 125529934.

Glycogen degradation, glycogen => glucose-6P (module M00855, partly present)
(1) Starch <=> D-Glucose 1-phosphate. Starch + Orthophosphate <=> Amylose + D-Glucose 1-phosphate (R02111, EC 2.4.1.1). Catalysed by glycogen phosphorylase: 125510650, 125545307, 125548828; 4-alpha-glucanotransferase: DPE2 (125535817), DPE1 (125536156).
(2) D-Glucose 1-phosphate <=> D-Glucose 6-phosphate (R08639, EC 5.4.2.2). Catalysed by phosphoglucomutase: LOC125531227 (125531227).

Flavanone biosynthesis, p-coumaroyl-CoA => liquiritigenin (module M00940, partly present)
(1) p-Coumaroyl-CoA <=> Isoliquiritigenin. p-Coumaroyl-CoA + 3 Malonyl-CoA + NADPH + H+ <=> Isoliquiritigenin + 4 CoA + 3 CO2 + NADP+ + H2O (R06568, EC 2.3.1.170). Catalysed by chalcone synthase: 125530353, 125531106, 125534703, 125535123, 125535126, 125537724, 125540157.
(2) Isoliquiritigenin <=> Liquiritigenin (R06556, EC 5.5.1.6). Catalysed by chalcone isomerase: CHIL, 125511297.

UDP-GlcA biosynthesis, myo-inositol => GlcA => UDP-GlcA (module M00994, partly present)
(1) myo-Inositol <=> D-Glucuronate. Reaction R01184. No gene is listed for this step.
(2) D-Glucuronate <=> D-Glucuronate 1-phosphate. ATP + D-Glucuronate <=> ADP + D-Glucuronate 1-phosphate (R01476, EC 2.7.1.43). Catalysed by glucuronokinase: 125512645, 125517361.
(3) D-Glucuronate 1-phosphate <=> UDP-glucuronate. UTP + D-Glucuronate 1-phosphate <=> Diphosphate + UDP-glucuronate (R01381, EC 2.7.7.64). Catalysed by UDP-sugar pyrophosphorylase: USP.

Further reactions
trans-Hex-2-enoyl-CoA <=> Hexanoyl-CoA. trans-Hex-2-enoyl-CoA + NADPH + H+ <=> Hexanoyl-CoA + NADP+ (R06985, EC 1.3.1.38). Catalysed by mitochondrial enoyl-[acyl-carrier protein] reductase / trans-2-enoyl-CoA reductase: 125508786, 125508791.
trans-Oct-2-enoyl-CoA <=> Octanoyl-CoA. Octanoyl-CoA + NADP+ <=> trans-Oct-2-enoyl-CoA + NADPH + H+ (R03776, EC 1.3.1.38). Catalysed by mitochondrial enoyl-[acyl-carrier protein] reductase / trans-2-enoyl-CoA reductase: 125508786, 125508791.
trans-Dec-2-enoyl-CoA <=> Decanoyl-CoA. Decanoyl-CoA + NADP+ <=> trans-Dec-2-enoyl-CoA + NADPH + H+ (R04753, EC 1.3.1.38). Catalysed by mitochondrial enoyl-[acyl-carrier protein] reductase / trans-2-enoyl-CoA reductase: 125508786, 125508791.
2-trans-Dodecenoyl-CoA <=> Lauroyl-CoA. Lauroyl-CoA + NADP+ <=> 2-trans-Dodecenoyl-CoA + NADPH + H+ (R03856, EC 1.3.1.38). Catalysed by mitochondrial enoyl-[acyl-carrier protein] reductase / trans-2-enoyl-CoA reductase: 125508786, 125508791.
trans-Tetradec-2-enoyl-CoA <=> Tetradecanoyl-CoA. Tetradecanoyl-CoA + NADP+ <=> trans-Tetradec-2-enoyl-CoA + NADPH + H+ (R03989, EC 1.3.1.38). Catalysed by mitochondrial enoyl-[acyl-carrier protein] reductase / trans-2-enoyl-CoA reductase: 125508786, 125508791.
trans-Hexadec-2-enoyl-CoA <=> Palmitoyl-CoA. Palmitoyl-CoA + NADP+ <=> trans-Hexadec-2-enoyl-CoA + NADPH + H+ (R01278, EC 1.3.1.38). Catalysed by mitochondrial enoyl-[acyl-carrier protein] reductase / trans-2-enoyl-CoA reductase: 125508786, 125508791.
Zymosterol <=> Fecosterol. S-Adenosyl-L-methionine + Zymosterol <=> S-Adenosyl-L-homocysteine + Fecosterol (R04427, EC 2.1.1.41). Catalysed by sterol 24-C-methyltransferase: SMT1.
Succinate semialdehyde <=> 4-Hydroxybutanoic acid. 4-Hydroxybutanoic acid + NADP+ <=> Succinate semialdehyde + H+ + NADPH (R09281, EC 1.1.1.-). Catalysed by glyoxylate/succinic semialdehyde reductase: GLYR1, GLYR2.
Citrate <=> Acetyl-CoA. ATP + Citrate + CoA <=> ADP + Orthophosphate + Acetyl-CoA + Oxaloacetate (R00352, EC 2.3.3.8). Catalysed by ATP citrate (pro-S)-lyase: 125508108, 125520618, 125530651, 125543959, 125551306.
2-Oxoglutarate <=> L-Glutamate. L-Glutamate + NADP+ + H2O <=> 2-Oxoglutarate + Ammonia + NADPH + H+ (R00248, EC 1.4.1.3, 1.4.1.4). Catalysed by glutamate dehydrogenase (NAD(P)+): 125528361, 125547110, 125547111; glutamate dehydrogenase (NADP+): 125543760.
Isopentenyl phosphate <=> Isopentenyl diphosphate. ATP + Isopentenyl phosphate <=> ADP + Isopentenyl diphosphate (R10093, EC 2.7.4.26). Catalysed by isopentenyl phosphate kinase: 125544869.
Delta1-Piperideine-2-carboxylate <=> L-Pipecolate. L-Pipecolate + NADP+ <=> Delta1-Piperideine-2-carboxylate + NADPH + H+ (R02203, EC 1.5.1.1). Catalysed by 1-piperideine-2-carboxylate/1-pyrroline-2-carboxylate reductase [NAD(P)H]: 125510637.
2-Oxoadipate <=> (R)-2-Hydroxyglutarate. 2-Oxoadipate + Oxygen <=> (R)-2-Hydroxyglutarate + CO2 (R13011, EC 1.13.11.93). Catalysed by 2-oxoadipate dioxygenase/decarboxylase: 125508496, 125508505.
Dodecanoyl-[acyl-carrier protein] <=> Dodecanoic acid. Dodecanoyl-[acyl-carrier protein] + H2O <=> Acyl-carrier protein + Dodecanoic acid (R04014, EC 3.1.2.14, 3.1.2.21). Catalysed by fatty acyl-ACP thioesterase B: 125521347, FATB (125525935).
(+)-Pinoresinol <=> Lariciresinol. Lariciresinol + NADP+ <=> (+)-Pinoresinol + NADPH + H+ (R10225, EC 1.23.1.1). Catalysed by pinoresinol/lariciresinol reductase: 125523955, 125535496, 125535498.
Lariciresinol <=> Secoisolariciresinol. Secoisolariciresinol + NADP+ <=> Lariciresinol + NADPH + H+ (R10226, EC 1.23.1.2). Catalysed by pinoresinol/lariciresinol reductase: 125523955, 125535496, 125535498.
1-Phosphatidyl-D-myo-inositol <=> (GlcNAc)1 (Ino-P)1. UDP-N-acetyl-D-glucosamine + 1-Phosphatidyl-D-myo-inositol <=> UDP + G00143 (R05916, EC 2.4.1.198). Catalysed by phosphatidylinositol N-acetylglucosaminyltransferase subunit A: 125508334; phosphatidylinositol N-acetylglucosaminyltransferase subunit Q: 125510767; dolichol phosphate-mannose biosynthesis regulatory protein: DPMS2 (125550630).
(GlcNAc)1 (Ino-P)1 <=> (GlcN)1 (Ino-P)1. G00143 + H2O <=> G00144 + Acetate (R05917, EC 3.5.1.89). Catalysed by N-acetylglucosaminylphosphatidylinositol deacetylase: 125540301, 125540410.
(GlcN)1 (Ino(acyl)-P)1 <=> (GlcN)1 (Ino(acyl)-P)1 (Man)1. Dolichyl phosphate D-mannose + G00145 <=> Dolichyl phosphate + G00146 (R05919, EC 2.4.1.-). Catalysed by GPI mannosyltransferase 1 subunit M: PNT1 (125510459).
(GlcN)1 (Ino(acyl)-P)1 (Man)1 <=> (GlcN)1 (Ino(acyl)-P)1 (Man)2. G00146 + Dolichyl phosphate D-mannose <=> G13128 + Dolichyl phosphate (R12350, EC 2.4.1.-). Catalysed by GPI mannosyltransferase 2: 125539712.
